One subsystem of SRR9206458.asm1 (Gibbons-Lab/2021_microbiome_course_data), a genome-scale metabolic model of an organism or community that the file does not name: 3 reactions and 2 genes.
The model file names no subsystems; reactions are grouped by the subsystem or pathway that their identifiers have in BiGG, VMH, KEGG or MetaCyc, so a group may be only a fragment of its pathway.

reaction | equation | compartment | EC | gene rule | PMID
ARNO | L-Arogenate + NAD+ → CO2 + H+ + NADH + L-Tyrosine | cytosol | - | k141_20_51 | -
Quinate dehydrogenase  NADP | NADP+ + Quinate ⇌ 3-Dehydroquinate + H+ + NADPH | cytosol | - | k141_46_40 | -
Anthranilate synthase 2 | Chorismate + Ammonium → Anthranilate + H2O + H+ + Pyruvate | cytosol | 4.1.3.27 | - | -

Genes: k141_20_51, k141_46_40

Subsystem: Phenylalanine, tyrosine and tryptophan biosynthesis